One subsystem of SRR9220424.asm1 (Gibbons-Lab/2021_microbiome_course_data), a genome-scale metabolic model of an organism or community that the file does not name: 14 reactions and 12 genes.
The model file names no subsystems; reactions are grouped by the subsystem or pathway that their identifiers have in BiGG, VMH, KEGG or MetaCyc, so a group may be only a fragment of its pathway.

reaction | equation | compartment | EC | gene rule | PMID
Formimidoyltransferase cyclodeaminase | N-Formimidoyl-L-glutamate + 5,6,7,8-Tetrahydrofolate → 5-Formiminotetrahydrofolate + L-Glutamate | cytosol | 2.1.2.5, 4.3.1.4 | - | -
Histidinol-phosphate transaminase | L-Glutamate + 3-(Imidazol-4-yl)-2-oxopropyl phosphate → 2-Oxoglutarate + L-Histidinol phosphate | cytosol | 2.6.1.9 | k79_286_7 or k79_527_16 or k79_92_5 or (k79_286_7 and k79_92_5) | -
Histidinol-phosphatase | H2O + L-Histidinol phosphate → L-Histidinol + Phosphate | cytosol | 3.1.3.15 | k79_102_10 or k79_274_5 or k79_522_4 | -
Histidinol dehydrogenase, cytosol | H2O + L-Histidinol + 2 NAD+ → 3 H+ + L-Histidine + 2 NADH | cytosol | 1.1.1.23 | k79_522_3 | -
Histidinol dehydrogenase | H2O + L-Histidinol + 2 NAD+ → 3 H+ + L-Histidine + 2 NADH | cytosol | 1.1.1.23 | k79_522_3 | -
Histidinol dehydrogenase step (Histidinal forming) | L-Histidinol + NAD+ ⇌ H+ + L-histidinal + NADH | cytosol | - | k79_522_3 | -
Histidinol dehydrogenase (histidine forming) | H2O + L-histidinal + NAD+ → 2 H+ + L-Histidine + NADH | cytosol | - | k79_522_3 | -
Phosphoribosylpyrophosphate synthetase | ATP + Alpha-D-Ribose 5-phosphate ⇌ AMP + H+ + 5-Phospho-alpha-D-ribose 1-diphosphate | cytosol | 2.7.6.1 | k79_299_55 | -
ATP phosphoribosyltransferase | ATP + 5-Phospho-alpha-D-ribose 1-diphosphate → Diphosphate + 1-(5-Phosphoribosyl)-ATP | cytosol | 2.4.2.17 | k79_522_2 | -
Phosphoribosyl-ATP pyrophosphatase | H2O + 1-(5-Phosphoribosyl)-ATP → H+ + Diphosphate + 1-(5-Phosphoribosyl)-AMP | cytosol | 3.6.1.31 | k79_522_3 or k79_522_5 | -
Phosphoribosyl-AMP cyclohydrolase | H2O + 1-(5-Phosphoribosyl)-AMP → 1-(5-Phosphoribosyl)-5-[(5-phosphoribosylamino)methylideneamino]imidazole-4-carboxamide | cytosol | 3.5.4.19 | k79_522_3 or k79_522_5 | -
1-(5-phosphoribosyl)-5-[(5-phosphoribosylamino)methylideneamino)imidazole-4-carboxamide isomerase | 1-(5-Phosphoribosyl)-5-[(5-phosphoribosylamino)methylideneamino]imidazole-4-carboxamide ⇌ 5-[(5-phospho-1-deoxyribulos-1-ylamino)methylideneamino]-1-(5-phosphoribosyl)imidazole-4-carboxamide | cytosol | 5.3.1.16 | k79_298_6 or k79_92_4 | -
Imidazole-glycerol-3-phosphate synthase | L-Glutamine + 5-[(5-phospho-1-deoxyribulos-1-ylamino)methylideneamino]-1-(5-phosphoribosyl)imidazole-4-carboxamide → 5-Amino-1-(5-Phospho-D-ribosyl)imidazole-4-carboxamide + D-erythro-1-(Imidazol-4-yl)glycerol 3-phosphate + L-Glutamate + H+ | cytosol | 2.4.2.-, 4.1.3.- | k79_92_4 or k79_92_5 or (k79_92_4 and k79_92_5) | -
Imidazoleglycerol-phosphate dehydratase | D-erythro-1-(Imidazol-4-yl)glycerol 3-phosphate → H2O + 3-(Imidazol-4-yl)-2-oxopropyl phosphate | cytosol | 4.2.1.19 | k79_522_4 | -

Genes: k79_522_2, k79_522_3, k79_102_10, k79_274_5, k79_522_4, k79_286_7, k79_527_16, k79_92_5, k79_92_4, k79_522_5, k79_298_6, k79_299_55

Subsystem: Histidine metabolism